One subsystem of blankName (QuantitativeBiology/ai-hackathon-humangem), a genome-scale metabolic model of Homo sapiens: 4157 reactions and 563 genes (part 21 of 21).

- 12(S)-HPETE [cytosol] + ATP [cytosol] + H2O [cytosol] -> 12(S)-HPETE [extracellular] + ADP [cytosol] + H+ [cytosol] + Pi [cytosol]. Transport of 12-Hydroperoxyeicosa-5, 8, 10, 14-Tetraenoate, by FATP (EC 3.1.1.4), no gene assigned. PMID 9831619, 5555776, 23104810.
- 12(S)-HPETE [extracellular] -> 12(S)-HPETE [cytosol]. Transport of 12-Hydroperoxyeicosa-5, 8, 10, 14-Tetraenoate, by Diffusion, no gene assigned. PMID 17494091, 17164132, 8593700.
- 15(S)-HPETE [cytosol] + ATP [cytosol] + H2O [cytosol] -> ADP [cytosol] + H+ [cytosol] + Pi [cytosol] + 15(S)-HPETE [extracellular]. Transport of 15(S)-HPETE, Active Transport (EC 3.1.1.4), no gene assigned. PMID 23104810.
- 15(S)-HPETE [extracellular] -> 15(S)-HPETE [cytosol]. Transport of 15(S)-HPETE, Diffusion, no gene assigned. PMID 17494091, 17164132, 8593700.
- 5-aminolevulinate [cytosol] + 2 H+ [cytosol] <-> 2 H+ [extracellular] + 5-aminolevulinate [extracellular]. Transport of 5-Amino-4-Oxopentanoate, Proton Symport (EC 3.1.1.4), encoded by SLC15A1. PMID 19789362.
- H+ [extracellular] + 5-aminolevulinate [extracellular] -> 5-aminolevulinate [cytosol] + H+ [cytosol]. 5-Aminolevulinate Transport in via Proton Symport, encoded by SLC15A1 or SLC36A1. PMID 19789362. MetaNetX MNXR95061.
- 11,12-EET [cytosol] + ATP [cytosol] + H2O [cytosol] -> ADP [cytosol] + H+ [cytosol] + Pi [cytosol] + 11,12-EET [extracellular]. Transport of 11, 12-EET, FATP, no gene assigned. PMID 23104810.
- 11,12-EET [extracellular] -> 11,12-EET [cytosol]. Transport of 11, 12-EET, Diffusion, no gene assigned. PMID 17494091, 17164132, 8593700.
- 14,15-EET [cytosol] + ATP [cytosol] + H2O [cytosol] -> ADP [cytosol] + H+ [cytosol] + Pi [cytosol] + 14,15-EET [extracellular]. Transport of 14, 15-EET, Active Transport, no gene assigned. PMID 9831619, 5555776, 23104810.
- 14,15-EET [extracellular] -> 14,15-EET [cytosol]. Transport of 14, 15-EET, Diffusion, no gene assigned. PMID 17494091, 17164132, 8593700.
- 12(S)-HHT [cytosol] + ATP [cytosol] + H2O [cytosol] -> ADP [cytosol] + H+ [cytosol] + Pi [cytosol] + 12(S)-HHT [extracellular]. Transport of 12S-HHT, FATP, no gene assigned. PMID 24653705, 9831619, 5555776, 23104810.
- 12(S)-HHT [extracellular] -> 12(S)-HHT [cytosol]. Transport of 12S-HHT by Diffusion, no gene assigned. PMID 17494091, 17164132, 8593700.
- 15(S)-HETrE [cytosol] + ATP [cytosol] + H2O [cytosol] -> ADP [cytosol] + H+ [cytosol] + Pi [cytosol] + 15(S)-HETrE [extracellular]. Transport of 15-Hydroxy- (8Z, 11Z, 13E)-Eicosatrienoate, Active Transport, no gene assigned. PMID 24653705, 9831619, 5555776, 23104810.
- ATP [cytosol] + H2O [cytosol] + 15(S)-HETrE [extracellular] -> 15(S)-HETrE [cytosol] + ADP [cytosol] + H+ [cytosol] + Pi [cytosol]. Transport of 15-Hydroxy- (8Z, 11Z, 13E)-Eicosatrienoate, Active, encoded by SLC27A5 or SLC27A6 or SLC27A1 or SLC27A2 or SLC27A3 or SLC27A4. PMID 16868315, 17901542, 16357361, 17495600.
- 15(S)-HEPE [cytosol] + ATP [cytosol] + H2O [cytosol] -> ADP [cytosol] + H+ [cytosol] + Pi [cytosol] + 15(S)-HEPE [extracellular]. Transport of 15(S)-HEPE, Active Transport, no gene assigned. PMID 24653705, 9831619, 5555776, 23104810.
- 15(S)-HEPE [extracellular] -> 15(S)-HEPE [cytosol]. Transport of 15(S)-HEPE, Diffusion, no gene assigned. PMID 17494091, 17164132, 8593700.
- 14,15-DiHETE [cytosol] + ATP [cytosol] + H2O [cytosol] -> ADP [cytosol] + H+ [cytosol] + Pi [cytosol] + 14,15-DiHETE [extracellular]. Transport of 14, 15-DIHETE, Active Transport, no gene assigned. PMID 24653705, 9831619, 5555776, 23104810.
- 14,15-DiHETE [extracellular] -> 14,15-DiHETE [cytosol]. Transport of 14, 15-DIHETE, Diffusion, no gene assigned. PMID 17494091, 17164132, 8593700.
- ATP [cytosol] + H2O [cytosol] + thromboxane B2 [cytosol] -> ADP [cytosol] + H+ [cytosol] + Pi [cytosol] + thromboxane B2 [extracellular]. Transport of Thromboxane B2, no gene assigned. PMID 15070098. MetaNetX MNXR163125.
- normetanephrine [extracellular] <-> normetanephrine [cytosol]. Transport of L-Normetanephrine, no gene assigned. PMID 24870542.
- 2 ATP [cytosol] + 2 H2O [cytosol] + 3 normetanephrine [cytosol] -> 2 ADP [cytosol] + 2 H+ [cytosol] + 2 Pi [cytosol] + 3 normetanephrine [extracellular]. L-Normetanephrine Seceretion via Secretory Vesicle (ATP Driven), no gene assigned. PMID 21749716. MetaNetX MNXR102002.
- H+ [extracellular] + N-acetylneuraminate [extracellular] -> H+ [cytosol] + N-acetylneuraminate [cytosol]. N-Acetylneuraminate Proton Symport (EC 3.1.4.12), no gene assigned. PMID 21749716. Rhea 28989, 28987; MetaNetX MNXR95291.
- N-acetylneuraminate [cytosol] -> N-acetylneuraminate [extracellular]. N-Acetylneuraminate Export, no gene assigned. PMID 25901891. Rhea 28992, 28991.
- ATP [cytosol] + H2O [cytosol] + 1-Docosahexenoylglycerophosphocholine (Delta 4, 7, 10, 13, 16, 19), Sn1-Lpc (22:6) [cytosol] -> ADP [cytosol] + H+ [cytosol] + Pi [cytosol] + 1-Docosahexenoylglycerophosphocholine (Delta 4, 7, 10, 13, 16, 19), Sn1-Lpc (22:6) [extracellular]. Transport of 1-Docosahexenoylglycerophosphocholine (Delta 4, 7, 10, 13, 16, 19), Sn1-Lpc (22:6) (EC 3.6.3.44, 3.6.3.1), encoded by ABCB4 or ATP8B1 or ATP8B2 or ABCA1 or ATP10A. PMID 9070263, 11355874, 25947375.
- 1-Docosahexenoylglycerophosphocholine (Delta 4, 7, 10, 13, 16, 19), Sn1-Lpc (22:6) [extracellular] -> 1-Docosahexenoylglycerophosphocholine (Delta 4, 7, 10, 13, 16, 19), Sn1-Lpc (22:6) [cytosol]. Transport of 1-Docosahexenoylglycerophosphocholine (Delta 4, 7, 10, 13, 16, 19), Sn1-Lpc (22:6), Vescicular (EC 3.6.3.44, 3.6.3.1), no gene assigned. PMID 10856719.
- ATP [cytosol] + H2O [cytosol] + 2-Linoleoylglycerophosphocholine [cytosol] -> ADP [cytosol] + H+ [cytosol] + Pi [cytosol] + 2-Linoleoylglycerophosphocholine [extracellular]. Transport of 2-Linoleoylglycerophosphocholine (EC 3.6.3.44, 3.6.3.1), encoded by ABCB4 or ATP8B1 or ATP8B2 or ABCA1 or ATP10A. PMID 9070263, 11355874, 25947375.
- 2-Linoleoylglycerophosphocholine [extracellular] -> 2-Linoleoylglycerophosphocholine [cytosol]. Transport of 2-Linoleoylglycerophosphocholine, Vescicular, no gene assigned. PMID 10856719.
- ATP [cytosol] + H2O [cytosol] + 2-Oleoylglycerophosphocholine [cytosol] -> ADP [cytosol] + H+ [cytosol] + Pi [cytosol] + 2-Oleoylglycerophosphocholine [extracellular]. Transport of 2-Oleoylglycerophosphocholine (EC 3.6.3.44, 3.6.3.1), encoded by ABCB4 or ATP8B1 or ATP8B2 or ABCA1 or ATP10A. PMID 9070263, 11355874, 25947375.
- 2-Oleoylglycerophosphocholine [extracellular] -> 2-Oleoylglycerophosphocholine [cytosol]. Transport of 2-Oleoylglycerophosphocholine, Vescicular, no gene assigned. PMID 10856719.
- ATP [cytosol] + H2O [cytosol] + 2-Stearoylglycerophosphocholine [cytosol] -> ADP [cytosol] + H+ [cytosol] + Pi [cytosol] + 2-Stearoylglycerophosphocholine [extracellular]. Transport of 2-Stearoylglycerophosphocholine (EC 3.6.3.44, 3.6.3.1), encoded by ABCB4 or ATP8B1 or ATP8B2 or ABCA1 or ATP10A. PMID 9070263, 11355874, 25947375.
- 2-Stearoylglycerophosphocholine [extracellular] -> 2-Stearoylglycerophosphocholine [cytosol]. Transport of 2-Stearoylglycerophosphocholine, Vescicular, no gene assigned. PMID 10856719.
- ATP [cytosol] + H2O [cytosol] + 1-Arachidonoyl-Glycero-3-Phosphocholine [cytosol] -> ADP [cytosol] + H+ [cytosol] + Pi [cytosol] + 1-Arachidonoyl-Glycero-3-Phosphocholine [extracellular]. Transport of 1-Arachidonoyl-Glycero-3-Phosphocholine (EC 3.6.3.44, 3.6.3.1), encoded by ABCB4 or ATP8B1 or ATP8B2 or ABCA1 or ATP10A. PMID 9070263, 11355874, 25947375.
- 1-Arachidonoyl-Glycero-3-Phosphocholine [extracellular] -> 1-Arachidonoyl-Glycero-3-Phosphocholine [cytosol]. Transport of 1-Arachidonoyl-Glycero-3-Phosphocholine, Vescicular, no gene assigned. PMID 10856719.
- ATP [cytosol] + H2O [cytosol] + 1-Docosahexaenoylglycerophosphocholine [cytosol] -> ADP [cytosol] + H+ [cytosol] + Pi [cytosol] + 1-Docosahexaenoylglycerophosphocholine [extracellular]. Transport of 1-Docosahexaenoylglycerophosphocholine (EC 3.6.3.44, 3.6.3.1), encoded by ABCB4 or ATP8B1 or ATP8B2 or ABCA1 or ATP10A. PMID 9070263, 11355874, 25947375.
- 1-Docosahexaenoylglycerophosphocholine [extracellular] -> 1-Docosahexaenoylglycerophosphocholine [cytosol]. Transport of 1-Docosahexaenoylglycerophosphocholine, Vescicular, no gene assigned. PMID 10856719.
- ATP [cytosol] + H2O [cytosol] + 1-Eicosadienoylglycerophosphocholine (Delta 11,14) [cytosol] -> ADP [cytosol] + H+ [cytosol] + Pi [cytosol] + 1-Eicosadienoylglycerophosphocholine (Delta 11,14) [extracellular]. Transport of 1-Eicosadienoylglycerophosphocholine (Delta 11, 14) (EC 3.6.3.44, 3.6.3.1), encoded by ABCB4 or ATP8B1 or ATP8B2 or ABCA1 or ATP10A. PMID 9070263, 11355874, 25947375.
- 1-Eicosadienoylglycerophosphocholine (Delta 11,14) [extracellular] -> 1-Eicosadienoylglycerophosphocholine (Delta 11,14) [cytosol]. Transport of 1-Eicosadienoylglycerophosphocholine (Delta 11, 14), Vescicular, no gene assigned. PMID 10856719.
- ATP [cytosol] + H2O [cytosol] + 1-Eicosatrienoylglycerophosphocholine (Delta 11, 14, 17) [cytosol] -> ADP [cytosol] + H+ [cytosol] + Pi [cytosol] + 1-Eicosatrienoylglycerophosphocholine (Delta 11, 14, 17) [extracellular]. Transport of 1-Eicosatrienoylglycerophosphocholine (Delta 11, 14, 17) (EC 3.6.3.44, 3.6.3.1), encoded by ABCB4 or ATP8B1 or ATP8B2 or ABCA1 or ATP10A. PMID 9070263, 11355874, 25947375.
- 1-Eicosatrienoylglycerophosphocholine (Delta 11, 14, 17) [extracellular] -> 1-Eicosatrienoylglycerophosphocholine (Delta 11, 14, 17) [cytosol]. Transport of 1-Eicosatrienoylglycerophosphocholine (Delta 11, 14, 17), Vescicular, no gene assigned. PMID 10856719.
- ATP [cytosol] + H2O [cytosol] + 1-Heptadecanoylglycerophosphocholine [cytosol] -> ADP [cytosol] + H+ [cytosol] + Pi [cytosol] + 1-Heptadecanoylglycerophosphocholine [extracellular]. Transport of 1-Heptadecanoylglycerophosphocholine (EC 3.6.3.44, 3.6.3.1), encoded by ABCB4 or ATP8B1 or ATP8B2 or ABCA1 or ATP10A. PMID 9070263, 11355874, 25947375.
- 1-Heptadecanoylglycerophosphocholine [extracellular] -> 1-Heptadecanoylglycerophosphocholine [cytosol]. Transport of 1-Heptadecanoylglycerophosphocholine, Vescicular, no gene assigned. PMID 10856719.
- ATP [cytosol] + H2O [cytosol] + 1-Linoleoylglycerophosphocholine (Delta 9,12) [cytosol] -> ADP [cytosol] + H+ [cytosol] + Pi [cytosol] + 1-Linoleoylglycerophosphocholine (Delta 9,12) [extracellular]. Transport of 1-Linoleoylglycerophosphocholine (Delta 9, 12) (EC 3.6.3.44, 3.6.3.1), encoded by ABCB4 or ATP8B1 or ATP8B2 or ABCA1 or ATP10A. PMID 9070263, 11355874, 25947375.
- 1-Linoleoylglycerophosphocholine (Delta 9,12) [extracellular] -> 1-Linoleoylglycerophosphocholine (Delta 9,12) [cytosol]. Transport of 1-Linoleoylglycerophosphocholine (Delta 9, 12), Vescicular (EC 3.6.3.44, 3.6.3.1), no gene assigned. PMID 10856719.
- ATP [cytosol] + H2O [cytosol] + 1-Myristoylglycerophosphocholine [cytosol] -> ADP [cytosol] + H+ [cytosol] + Pi [cytosol] + 1-Myristoylglycerophosphocholine [extracellular]. Transport of 1-Myristoylglycerophosphocholine (EC 3.6.3.44, 3.6.3.1), encoded by ABCB4 or ATP8B1 or ATP8B2 or ABCA1 or ATP10A. PMID 9070263, 11355874, 25947375.
- 1-Myristoylglycerophosphocholine [extracellular] -> 1-Myristoylglycerophosphocholine [cytosol]. Transport of 1-Myristoylglycerophosphocholine, Vescicular, no gene assigned. PMID 10856719.
- ATP [cytosol] + H2O [cytosol] + 1-Pentadecanoylglycerophosphocholine, Sn1-Lpc (15:0) [cytosol] -> ADP [cytosol] + H+ [cytosol] + Pi [cytosol] + 1-Pentadecanoylglycerophosphocholine, Sn1-Lpc (15:0) [extracellular]. Transport of 1-Pentadecanoylglycerophosphocholine, Sn1-Lpc (15:0) (EC 3.6.3.44, 3.6.3.1), encoded by ABCB4 or ATP8B1 or ATP8B2 or ABCA1 or ATP10A. PMID 9070263, 11355874, 25947375.
- 1-Pentadecanoylglycerophosphocholine, Sn1-Lpc (15:0) [extracellular] -> 1-Pentadecanoylglycerophosphocholine, Sn1-Lpc (15:0) [cytosol]. Transport of 1-Pentadecanoylglycerophosphocholine, Sn1-Lpc (15:0), Vescicular, no gene assigned. PMID 10856719.
- ATP [cytosol] + H2O [cytosol] + 1-Octadeca-Trienoylglycerophosphocholine, Sn1-Lpc (18:3, Delta 9, 12, 15) [cytosol] -> ADP [cytosol] + H+ [cytosol] + Pi [cytosol] + 1-Octadeca-Trienoylglycerophosphocholine, Sn1-Lpc (18:3, Delta 9, 12, 15) [extracellular]. Transport of 1-Octadeca-Trienoylglycerophosphocholine, Sn1-Lpc (18:3, Delta 9, 12, 15) (EC 3.6.3.44, 3.6.3.1), encoded by ABCB4 or ATP8B1 or ATP8B2 or ABCA1 or ATP10A. PMID 9070263, 11355874, 25947375.
- 1-Octadeca-Trienoylglycerophosphocholine, Sn1-Lpc (18:3, Delta 9, 12, 15) [extracellular] -> 1-Octadeca-Trienoylglycerophosphocholine, Sn1-Lpc (18:3, Delta 9, 12, 15) [cytosol]. Transport of 1-Octadeca-Trienoylglycerophosphocholine, Sn1-Lpc (18:3, Delta 9, 12, 15), Vescicular, no gene assigned. PMID 10856719.
- ATP [cytosol] + H2O [cytosol] + 1-Octadeca-Trienoylglycerophosphocholine, Sn1-Lpc (18:3, Delta 6, 9, 12) [cytosol] -> ADP [cytosol] + H+ [cytosol] + Pi [cytosol] + 1-Octadeca-Trienoylglycerophosphocholine, Sn1-Lpc (18:3, Delta 6, 9, 12) [extracellular]. Transport of 1-Octadeca-Trienoylglycerophosphocholine, Sn1-Lpc (18:3, Delta 6, 9, 12) (EC 3.6.3.44, 3.6.3.1), encoded by ABCB4 or ATP8B1 or ATP8B2 or ABCA1 or ATP10A. PMID 9070263, 11355874, 25947375.
- 1-Octadeca-Trienoylglycerophosphocholine, Sn1-Lpc (18:3, Delta 6, 9, 12) [extracellular] -> 1-Octadeca-Trienoylglycerophosphocholine, Sn1-Lpc (18:3, Delta 6, 9, 12) [cytosol]. Transport of 1-Octadeca-Trienoylglycerophosphocholine, Sn1-Lpc (18:3, Delta 6, 9, 12), Vescicular, no gene assigned. PMID 10856719.
- ATP [cytosol] + H2O [cytosol] + 1-Nonadecanoylglycerophosphocholine, Sn1-Lpc (19:0) [cytosol] -> ADP [cytosol] + H+ [cytosol] + Pi [cytosol] + 1-Nonadecanoylglycerophosphocholine, Sn1-Lpc (19:0) [extracellular]. Transport of 1-NoNADecanoylglycerophosphocholine, Sn1-Lpc (19:0) (EC 3.6.3.44, 3.6.3.1), encoded by ABCB4 or ATP8B1 or ATP8B2 or ABCA1 or ATP10A. PMID 9070263, 11355874, 25947375.
- 1-Nonadecanoylglycerophosphocholine, Sn1-Lpc (19:0) [extracellular] -> 1-Nonadecanoylglycerophosphocholine, Sn1-Lpc (19:0) [cytosol]. Transport of 1-NoNADecanoylglycerophosphocholine, Sn1-Lpc (19:0), Vescicular (EC 3.6.3.44, 3.6.3.1), no gene assigned. PMID 10856719.
- ATP [cytosol] + H2O [cytosol] + 1-Eicosenoylglycerophosphocholine (Delta 11) ,Sn1-Lpc (20:1) [cytosol] -> ADP [cytosol] + H+ [cytosol] + Pi [cytosol] + 1-Eicosenoylglycerophosphocholine (Delta 11) ,Sn1-Lpc (20:1) [extracellular]. Transport of 1-Eicosenoylglycerophosphocholine (Delta 11) , Sn1-Lpc (20:1) (EC 3.6.3.44, 3.6.3.1), encoded by ABCB4 or ATP8B1 or ATP8B2 or ABCA1 or ATP10A. PMID 9070263, 11355874, 25947375.
- 1-Eicosenoylglycerophosphocholine (Delta 11) ,Sn1-Lpc (20:1) [extracellular] -> 1-Eicosenoylglycerophosphocholine (Delta 11) ,Sn1-Lpc (20:1) [cytosol]. Transport of 1-Eicosenoylglycerophosphocholine (Delta 11) , Sn1-Lpc (20:1), Vescicular (EC 3.6.3.44, 3.6.3.1), no gene assigned. PMID 10856719.
- ATP [cytosol] + H2O [cytosol] + 1-Dihomo-Linolenoylglycerophosphocholine (20:3, Delta 8, 11, 14), Lysopc A C20:3 [cytosol] -> ADP [cytosol] + H+ [cytosol] + Pi [cytosol] + 1-Dihomo-Linolenoylglycerophosphocholine (20:3, Delta 8, 11, 14), Lysopc A C20:3 [extracellular]. Transport of 1-Dihomo-Linolenoylglycerophosphocholine (20:3, Delta 8, 11, 14), Lysopc A C20:3 (EC 3.6.3.44, 3.6.3.1), encoded by ABCB4 or ATP8B1 or ATP8B2 or ABCA1 or ATP10A. PMID 9070263, 11355874, 25947375.
- 1-Dihomo-Linolenoylglycerophosphocholine (20:3, Delta 8, 11, 14), Lysopc A C20:3 [extracellular] -> 1-Dihomo-Linolenoylglycerophosphocholine (20:3, Delta 8, 11, 14), Lysopc A C20:3 [cytosol]. Transport of 1-Dihomo-Linolenoylglycerophosphocholine (20:3, Delta 8, 11, 14), Lysopc A C20:3, Vescicular (EC 3.6.3.44, 3.6.3.1), no gene assigned. PMID 10856719.
- ATP [cytosol] + H2O [cytosol] + 1-Eicosatetraenoylglycerophosphocholine (Delta 8, 11, 14, 17), Sn1-Lpc (20:4) [cytosol] -> ADP [cytosol] + H+ [cytosol] + Pi [cytosol] + 1-Eicosatetraenoylglycerophosphocholine (Delta 8, 11, 14, 17), Sn1-Lpc (20:4) [extracellular]. Transport of 1-Eicosatetraenoylglycerophosphocholine (Delta 8, 11, 14, 17), Sn1-Lpc (20:4) (EC 3.6.3.44, 3.6.3.1), encoded by ABCB4 or ATP8B1 or ATP8B2 or ABCA1 or ATP10A. PMID 9070263, 11355874, 25947375.
- 1-Eicosatetraenoylglycerophosphocholine (Delta 8, 11, 14, 17), Sn1-Lpc (20:4) [extracellular] -> 1-Eicosatetraenoylglycerophosphocholine (Delta 8, 11, 14, 17), Sn1-Lpc (20:4) [cytosol]. Transport of 1-Eicosatetraenoylglycerophosphocholine (Delta 8, 11, 14, 17), Sn1-Lpc (20:4), Vescicular (EC 3.6.3.44, 3.6.3.1), no gene assigned. PMID 10856719.
- ATP [cytosol] + H2O [cytosol] + 1-Eicosapentenoylglycerophosphocholine (Delta 5, 8, 11, 14, 17), Sn1-Lpc (20:5) [cytosol] -> ADP [cytosol] + H+ [cytosol] + Pi [cytosol] + 1-Eicosapentenoylglycerophosphocholine (Delta 5, 8, 11, 14, 17), Sn1-Lpc (20:5) [extracellular]. Transport of 1-Eicosapentenoylglycerophosphocholine (Delta 5, 8, 11, 14, 17), Sn1-Lpc (20:5) (EC 3.6.3.44, 3.6.3.1), encoded by ABCB4 or ATP8B1 or ATP8B2 or ABCA1 or ATP10A. PMID 9070263, 11355874, 25947375.
- 1-Eicosapentenoylglycerophosphocholine (Delta 5, 8, 11, 14, 17), Sn1-Lpc (20:5) [extracellular] -> 1-Eicosapentenoylglycerophosphocholine (Delta 5, 8, 11, 14, 17), Sn1-Lpc (20:5) [cytosol]. Transport of 1-Eicosapentenoylglycerophosphocholine (Delta 5, 8, 11, 14, 17), Sn1-Lpc (20:5), Vescicular (EC 3.6.3.44, 3.6.3.1), no gene assigned. PMID 10856719.
- ATP [cytosol] + H2O [cytosol] + 1-Docosatetraenoylglycerophosphocholine (Delta 7, 10, 13, 16), Sn1-Lpc (22:4) [cytosol] -> ADP [cytosol] + H+ [cytosol] + Pi [cytosol] + 1-Docosatetraenoylglycerophosphocholine (Delta 7, 10, 13, 16), Sn1-Lpc (22:4) [extracellular]. Transport of 1-Docosatetraenoylglycerophosphocholine (Delta 7, 10, 13, 16), Sn1-Lpc (22:4) (EC 3.6.3.44, 3.6.3.1), encoded by ABCB4 or ATP8B1 or ATP8B2 or ABCA1 or ATP10A. PMID 9070263, 11355874, 25947375.
- 1-Docosatetraenoylglycerophosphocholine (Delta 7, 10, 13, 16), Sn1-Lpc (22:4) [extracellular] -> 1-Docosatetraenoylglycerophosphocholine (Delta 7, 10, 13, 16), Sn1-Lpc (22:4) [cytosol]. Transport of 1-Docosatetraenoylglycerophosphocholine (Delta 7, 10, 13, 16), Sn1-Lpc (22:4), Vescicular (EC 3.6.3.44, 3.6.3.1), no gene assigned. PMID 10856719.
- ATP [cytosol] + H2O [cytosol] + 1-Docosapentenoylglycerophosphocholine (Delta 7, 10, 13, 16, 19), Sn1-Lpc (22:5)-W3 [cytosol] -> ADP [cytosol] + H+ [cytosol] + Pi [cytosol] + 1-Docosapentenoylglycerophosphocholine (Delta 7, 10, 13, 16, 19), Sn1-Lpc (22:5)-W3 [extracellular]. Transport of 1-Docosapentenoylglycerophosphocholine (Delta 7, 10, 13, 16, 19), Sn1-Lpc (22:5)-W3 (EC 3.6.3.44, 3.6.3.1), encoded by ABCB4 or ATP8B1 or ATP8B2 or ABCA1 or ATP10A. PMID 9070263, 11355874, 25947375.
- 1-Docosapentenoylglycerophosphocholine (Delta 7, 10, 13, 16, 19), Sn1-Lpc (22:5)-W3 [extracellular] -> 1-Docosapentenoylglycerophosphocholine (Delta 7, 10, 13, 16, 19), Sn1-Lpc (22:5)-W3 [cytosol]. Transport of 1-Docosapentenoylglycerophosphocholine (Delta 7, 10, 13, 16, 19), Sn1-Lpc (22:5)-W3, Vescicular (EC 3.6.3.44, 3.6.3.1), no gene assigned. PMID 10856719.
- ATP [cytosol] + H2O [cytosol] + 1-Docosapentenoylglycerophosphocholine (Delta 4, 7, 10, 13, 16), Sn1-Lpc (22:5)-W6 [cytosol] -> ADP [cytosol] + H+ [cytosol] + Pi [cytosol] + 1-Docosapentenoylglycerophosphocholine (Delta 4, 7, 10, 13, 16), Sn1-Lpc (22:5)-W6 [extracellular]. Transport of 1-Docosapentenoylglycerophosphocholine (Delta 4, 7, 10, 13, 16), Sn1-Lpc (22:5)-W6 (EC 3.6.3.44, 3.6.3.1), encoded by ABCB4 or ATP8B1 or ATP8B2 or ABCA1 or ATP10A. PMID 9070263, 11355874, 25947375.
- 1-Docosapentenoylglycerophosphocholine (Delta 4, 7, 10, 13, 16), Sn1-Lpc (22:5)-W6 [extracellular] -> 1-Docosapentenoylglycerophosphocholine (Delta 4, 7, 10, 13, 16), Sn1-Lpc (22:5)-W6 [cytosol]. Transport of 1-Docosapentenoylglycerophosphocholine (Delta 4, 7, 10, 13, 16), Sn1-Lpc (22:5)-W6, Vescicular (EC 3.6.3.44, 3.6.3.1), no gene assigned. PMID 10856719.
- ATP [cytosol] + H2O [cytosol] + 1-Lignocericylglycerophosphocholine (24:0), Lysopc A C24 [cytosol] -> ADP [cytosol] + H+ [cytosol] + Pi [cytosol] + 1-Lignocericylglycerophosphocholine (24:0), Lysopc A C24 [extracellular]. Transport of 1-Lignocericylglycerophosphocholine (24:0), Lysopc A C24 (EC 3.6.3.44, 3.6.3.1), encoded by ABCB4 or ATP8B1 or ATP8B2 or ABCA1 or ATP10A. PMID 9070263, 11355874, 25947375.
- 1-Lignocericylglycerophosphocholine (24:0), Lysopc A C24 [extracellular] -> 1-Lignocericylglycerophosphocholine (24:0), Lysopc A C24 [cytosol]. Transport of 1-Lignocericylglycerophosphocholine (24:0), Lysopc A C24, Vescicular (EC 3.6.3.44, 3.6.3.1), no gene assigned. PMID 10856719.
- ATP [cytosol] + H2O [cytosol] + 1-Oleoylglycerophosphocholine (Delta 9) [cytosol] -> ADP [cytosol] + H+ [cytosol] + Pi [cytosol] + 1-Oleoylglycerophosphocholine (Delta 9) [extracellular]. Transport of 1-Oleoylglycerophosphocholine (Delta 9) (EC 3.6.3.44, 3.6.3.1), encoded by ABCB4 or ATP8B1 or ATP8B2 or ABCA1 or ATP10A. PMID 9070263, 11355874, 25947375.
- 1-Oleoylglycerophosphocholine (Delta 9) [extracellular] -> 1-Oleoylglycerophosphocholine (Delta 9) [cytosol]. Transport of 1-Oleoylglycerophosphocholine (Delta 9), Vescicular (EC 3.6.3.44, 3.6.3.1), no gene assigned. PMID 10856719.
- ATP [cytosol] + H2O [cytosol] + 1-Palmitoleoylglycerophosphocholine (Delta 9) [cytosol] -> ADP [cytosol] + H+ [cytosol] + Pi [cytosol] + 1-Palmitoleoylglycerophosphocholine (Delta 9) [extracellular]. Transport of 1-Palmitoleoylglycerophosphocholine (Delta 9) (EC 3.6.3.44, 3.6.3.1), encoded by ABCB4 or ATP8B1 or ATP8B2 or ABCA1 or ATP10A. PMID 9070263, 11355874, 25947375.
- 1-Palmitoleoylglycerophosphocholine (Delta 9) [extracellular] -> 1-Palmitoleoylglycerophosphocholine (Delta 9) [cytosol]. Transport of 1-Palmitoleoylglycerophosphocholine (Delta 9), Vescicular (EC 3.6.3.44, 3.6.3.1), no gene assigned. PMID 10856719.
- ATP [cytosol] + H2O [cytosol] + 1-Stearoylglycerophosphocholine [cytosol] -> ADP [cytosol] + H+ [cytosol] + Pi [cytosol] + 1-Stearoylglycerophosphocholine [extracellular]. Transport of 1-Stearoylglycerophosphocholine (EC 3.6.3.44, 3.6.3.1), encoded by ABCB4 or ATP8B1 or ATP8B2 or ABCA1 or ATP10A. PMID 9070263, 11355874, 25947375.
- 1-Stearoylglycerophosphocholine [extracellular] -> 1-Stearoylglycerophosphocholine [cytosol]. Transport of 1-Stearoylglycerophosphocholine, Vescicular (EC 3.6.3.44, 3.6.3.1), no gene assigned. PMID 10856719.
- ATP [cytosol] + H2O [cytosol] + 1-Didecanoylglycerophosphoethanolamine (C12:0 Pe) [cytosol] -> ADP [cytosol] + H+ [cytosol] + Pi [cytosol] + 1-Didecanoylglycerophosphoethanolamine (C12:0 Pe) [extracellular]. Transport of 1-Didecanoylglycerophosphoethanolamine (C12:0 Pe) (EC 3.6.3.1), encoded by ATP11A or ATP11C. PMID 25947375.
- 1-Didecanoylglycerophosphoethanolamine (C12:0 Pe) [extracellular] -> 1-Didecanoylglycerophosphoethanolamine (C12:0 Pe) [cytosol]. Transport of 1-Didecanoylglycerophosphoethanolamine (C12:0 Pe), Vescicular (EC 3.6.3.44, 3.6.3.1), no gene assigned. PMID 10856719.
- ATP [cytosol] + H2O [cytosol] + 1-Tridecanoylglycerophosphoethanolamine (C13:0 Pe) [cytosol] -> ADP [cytosol] + H+ [cytosol] + Pi [cytosol] + 1-Tridecanoylglycerophosphoethanolamine (C13:0 Pe) [extracellular]. Transport of 1-Tridecanoylglycerophosphoethanolamine (C13:0 Pe) (EC 3.6.3.1), encoded by ATP11A or ATP11C. PMID 25947375.
- 1-Tridecanoylglycerophosphoethanolamine (C13:0 Pe) [extracellular] -> 1-Tridecanoylglycerophosphoethanolamine (C13:0 Pe) [cytosol]. Transport of 1-Tridecanoylglycerophosphoethanolamine (C13:0 Pe), Vescicular (EC 3.6.3.44, 3.6.3.1), no gene assigned. PMID 10856719.
- ATP [cytosol] + H2O [cytosol] + 1-Myristoylglycerophosphoethanolamine (C14:0 Pe) [cytosol] -> ADP [cytosol] + H+ [cytosol] + Pi [cytosol] + 1-Myristoylglycerophosphoethanolamine (C14:0 Pe) [extracellular]. Transport of 1-Myristoylglycerophosphoethanolamine (C14:0 Pe) (EC 3.6.3.1), encoded by ATP11A or ATP11C. PMID 25947375.
- 1-Myristoylglycerophosphoethanolamine (C14:0 Pe) [extracellular] -> 1-Myristoylglycerophosphoethanolamine (C14:0 Pe) [cytosol]. Transport of 1-Myristoylglycerophosphoethanolamine (C14:0 Pe), Vescicular (EC 3.6.3.44, 3.6.3.1), no gene assigned. PMID 10856719.
- ATP [cytosol] + H2O [cytosol] + 1-Pentadecanoylglycerophosphoethanolamine (C15:0 Pe) [cytosol] -> ADP [cytosol] + H+ [cytosol] + Pi [cytosol] + 1-Pentadecanoylglycerophosphoethanolamine (C15:0 Pe) [extracellular]. Transport of 1-Pentadecanoylglycerophosphoethanolamine (C15:0 Pe) (EC 3.6.3.1), encoded by ATP11A or ATP11C. PMID 25947375.
- 1-Pentadecanoylglycerophosphoethanolamine (C15:0 Pe) [extracellular] -> 1-Pentadecanoylglycerophosphoethanolamine (C15:0 Pe) [cytosol]. Transport of 1-Pentadecanoylglycerophosphoethanolamine (C15:0 Pe), Vescicular (EC 3.6.3.44, 3.6.3.1), no gene assigned. PMID 10856719.
- ATP [cytosol] + H2O [cytosol] + 1-Hexadecenoylglycerophosphoethanolamine (C16:1 Pe, Delta 9) [cytosol] -> ADP [cytosol] + H+ [cytosol] + Pi [cytosol] + 1-Hexadecenoylglycerophosphoethanolamine (C16:1 Pe, Delta 9) [extracellular]. Transport of 1-Hexadecenoylglycerophosphoethanolamine (C16:1 Pe, Delta 9) (EC 3.6.3.1), encoded by ATP11A or ATP11C. PMID 25947375.
- 1-Hexadecenoylglycerophosphoethanolamine (C16:1 Pe, Delta 9) [extracellular] -> 1-Hexadecenoylglycerophosphoethanolamine (C16:1 Pe, Delta 9) [cytosol]. Transport of 1-Hexadecenoylglycerophosphoethanolamine (C16:1 Pe, Delta 9), Vescicular (EC 3.6.3.44, 3.6.3.1), no gene assigned. PMID 10856719.
- ATP [cytosol] + H2O [cytosol] + 1-Heptadecanoylglycerophosphoethanolamine (C17:0 Pe) [cytosol] -> ADP [cytosol] + H+ [cytosol] + Pi [cytosol] + 1-Heptadecanoylglycerophosphoethanolamine (C17:0 Pe) [extracellular]. Transport of 1-Heptadecanoylglycerophosphoethanolamine (C17:0 Pe) (EC 3.6.3.1), encoded by ATP11A or ATP11C. PMID 25947375.
- 1-Heptadecanoylglycerophosphoethanolamine (C17:0 Pe) [extracellular] -> 1-Heptadecanoylglycerophosphoethanolamine (C17:0 Pe) [cytosol]. Transport of 1-Heptadecanoylglycerophosphoethanolamine (C17:0 Pe), Vescicular (EC 3.6.3.44, 3.6.3.1), no gene assigned. PMID 10856719.
- ATP [cytosol] + H2O [cytosol] + 1-Eicosatrienoylglycerophosphoethanolamine (Delta 11, 14, 17), Lpe (20:3) [cytosol] -> ADP [cytosol] + H+ [cytosol] + Pi [cytosol] + 1-Eicosatrienoylglycerophosphoethanolamine (Delta 11, 14, 17), Lpe (20:3) [extracellular]. 1-Eicosatrienoylglycerophosphoethanolamine (Delta 11, 14, 17), Lpe (20:3) (EC 3.6.3.1), encoded by ATP11A or ATP11C. PMID 25947375.
- 1-Eicosatrienoylglycerophosphoethanolamine (Delta 11, 14, 17), Lpe (20:3) [extracellular] -> 1-Eicosatrienoylglycerophosphoethanolamine (Delta 11, 14, 17), Lpe (20:3) [cytosol]. 1-Eicosatrienoylglycerophosphoethanolamine (Delta 11, 14, 17), Lpe (20:3), Vescicular (EC 3.6.3.44, 3.6.3.1), no gene assigned. PMID 10856719.
- ATP [cytosol] + H2O [cytosol] + 1-Docosahexenoylglyceroethanolamine (Delta 4, 7, 10, 13, 16, 19), Lpe (22:6) [cytosol] -> ADP [cytosol] + H+ [cytosol] + Pi [cytosol] + 1-Docosahexenoylglyceroethanolamine (Delta 4, 7, 10, 13, 16, 19), Lpe (22:6) [extracellular]. Transport of 1-Docosahexenoylglyceroethanolamine (Delta 4, 7, 10, 13, 16, 19), Lpe (22:6) (EC 3.6.3.1), encoded by ATP11A or ATP11C. PMID 25947375.
- 1-Docosahexenoylglyceroethanolamine (Delta 4, 7, 10, 13, 16, 19), Lpe (22:6) [extracellular] -> 1-Docosahexenoylglyceroethanolamine (Delta 4, 7, 10, 13, 16, 19), Lpe (22:6) [cytosol]. Transport of 1-Docosahexenoylglyceroethanolamine (Delta 4, 7, 10, 13, 16, 19), Lpe (22:6), Vescicular (EC 3.6.3.44, 3.6.3.1), no gene assigned. PMID 10856719.
- ATP [cytosol] + H2O [cytosol] + 2-Linoleoylglycerophosphoethanolamine [cytosol] -> ADP [cytosol] + H+ [cytosol] + Pi [cytosol] + 2-Linoleoylglycerophosphoethanolamine [extracellular]. Transport of 2-Linoleoylglycerophosphoethanolamine (EC 3.6.3.1), encoded by ATP11A or ATP11C. PMID 25947375.
- 2-Linoleoylglycerophosphoethanolamine [extracellular] -> 2-Linoleoylglycerophosphoethanolamine [cytosol]. Transport of 2-Linoleoylglycerophosphoethanolamine, Vescicular (EC 3.6.3.44, 3.6.3.1), no gene assigned. PMID 10856719.
- ATP [cytosol] + H2O [cytosol] + 1-Arachidonoyl-Sn-Glycero-3-Phosphoethanolamine [cytosol] -> ADP [cytosol] + H+ [cytosol] + Pi [cytosol] + 1-Arachidonoyl-Sn-Glycero-3-Phosphoethanolamine [extracellular]. Transport of 1-Arachidonoyl-Sn-Glycero-3-Phosphoethanolamine (EC 3.6.3.1), encoded by ATP11A or ATP11C. PMID 25947375.
- 1-Arachidonoyl-Sn-Glycero-3-Phosphoethanolamine [extracellular] -> 1-Arachidonoyl-Sn-Glycero-3-Phosphoethanolamine [cytosol]. Transport of 1-Arachidonoyl-Sn-Glycero-3-Phosphoethanolamine, Vescicular (EC 3.6.3.44, 3.6.3.1), no gene assigned. PMID 10856719.
- ATP [cytosol] + H2O [cytosol] + 1-Dihomo-Linolenoylglycerophosphoethanolamine (20:3, Delta 8, 11, 14) [cytosol] -> ADP [cytosol] + H+ [cytosol] + Pi [cytosol] + 1-Dihomo-Linolenoylglycerophosphoethanolamine (20:3, Delta 8, 11, 14) [extracellular]. Transport of 1-Dihomo-Linolenoylglycerophosphoethanolamine (20:3, Delta 8, 11, 14) (EC 3.6.3.1), encoded by ATP11A or ATP11C. PMID 25947375.
- 1-Dihomo-Linolenoylglycerophosphoethanolamine (20:3, Delta 8, 11, 14) [extracellular] -> 1-Dihomo-Linolenoylglycerophosphoethanolamine (20:3, Delta 8, 11, 14) [cytosol]. Transport of 1-Dihomo-Linolenoylglycerophosphoethanolamine (20:3, Delta 8, 11, 14), Vescicular (EC 3.6.3.44, 3.6.3.1), no gene assigned. PMID 10856719.
- ATP [cytosol] + H2O [cytosol] + 1-Linoleoylglycerophosphoethanolamine (Delta 9,12) [cytosol] -> ADP [cytosol] + H+ [cytosol] + Pi [cytosol] + 1-Linoleoylglycerophosphoethanolamine (Delta 9,12) [extracellular]. Transport of 1-Linoleoylglycerophosphoethanolamine (Delta 9, 12) (EC 3.6.3.1), encoded by ATP11A or ATP11C. PMID 25947375.
- 1-Linoleoylglycerophosphoethanolamine (Delta 9,12) [extracellular] -> 1-Linoleoylglycerophosphoethanolamine (Delta 9,12) [cytosol]. Transport of 1-Linoleoylglycerophosphoethanolamine (Delta 9, 12), Vescicular (EC 3.6.3.44, 3.6.3.1), no gene assigned. PMID 10856719.
- ATP [cytosol] + H2O [cytosol] + 1-Palmitoylglycerophosphoethanolamine [cytosol] -> ADP [cytosol] + H+ [cytosol] + Pi [cytosol] + 1-Palmitoylglycerophosphoethanolamine [extracellular]. Transport of 1-Palmitoylglycerophosphoethanolamine (EC 3.6.3.1), encoded by ATP11A or ATP11C. PMID 25947375.
- 1-Palmitoylglycerophosphoethanolamine [extracellular] -> 1-Palmitoylglycerophosphoethanolamine [cytosol]. Transport of 1-Palmitoylglycerophosphoethanolamine, Vescicular (EC 3.6.3.1), no gene assigned. PMID 10856719.
- ATP [cytosol] + H2O [cytosol] + 1-Oleoylglycerophosphoethanolamine (Delta 9) [cytosol] -> ADP [cytosol] + H+ [cytosol] + Pi [cytosol] + 1-Oleoylglycerophosphoethanolamine (Delta 9) [extracellular]. Transport of 1-Oleoylglycerophosphoethanolamine (Delta 9) (EC 3.6.3.1), encoded by ATP11A or ATP11C. PMID 25947375.
- 1-Oleoylglycerophosphoethanolamine (Delta 9) [extracellular] -> 1-Oleoylglycerophosphoethanolamine (Delta 9) [cytosol]. Transport of 1-Oleoylglycerophosphoethanolamine (Delta 9), Vescicular (EC 3.6.3.1), no gene assigned. PMID 10856719.
- ATP [cytosol] + H2O [cytosol] + 1-Palmitoylglycerophosphocholine [cytosol] -> ADP [cytosol] + H+ [cytosol] + Pi [cytosol] + 1-Palmitoylglycerophosphocholine [extracellular]. Transport of 1-Palmitoylglycerophosphocholine (EC 3.6.3.44, 3.6.3.1), encoded by ABCB4 or ATP8B1 or ATP8B2 or ABCA1 or ATP10A. PMID 9070263, 11355874, 25947375.
- 1-Palmitoylglycerophosphocholine [extracellular] -> 1-Palmitoylglycerophosphocholine [cytosol]. Transport of 1-Palmitoylglycerophosphocholine, Vescicular (EC 3.6.3.44, 3.6.3.1), no gene assigned. PMID 10856719.
- ATP [cytosol] + H2O [cytosol] + 1-Stearoylglycerophosphoethanolamine [cytosol] -> ADP [cytosol] + H+ [cytosol] + Pi [cytosol] + 1-Stearoylglycerophosphoethanolamine [extracellular]. Transport of 1-Stearoylglycerophosphoethanolamine (EC 3.6.3.1), encoded by ATP11A or ATP11C. PMID 25947375.
- 1-Stearoylglycerophosphoethanolamine [extracellular] -> 1-Stearoylglycerophosphoethanolamine [cytosol]. Transport of 1-Stearoylglycerophosphoethanolamine, Vescicular (EC 3.6.3.1), no gene assigned. PMID 10856719.
- methylamine [cytosol] <-> methylamine [extracellular]. Facilitated Diffusion via Aquaporin into Extracellular Space (EC 3.6.3.44), encoded by AQP8. PMID 15948717.
- H+ [cytosol] + methylamine [extracellular] <-> H+ [extracellular] + methylamine [cytosol]. Transport via Proton Antiport (Ammonium Transporter Rh Type C Or Type B) into Extracellular Space, encoded by RHBG or RHCG.
- Na+ [extracellular] + hexadecenoylcarnitine(9) [extracellular] -> hexadecenoylcarnitine(9) [cytosol] + Na+ [cytosol]. Uptake via Octn2 Transporter into Extracellular Space, encoded by SLC1A5 or SLC22A5. PMID 9685390, 11306651.
- hexadecenoylcarnitine(9) [cytosol] <-> hexadecenoylcarnitine(9) [extracellular]. Passive Diffusion into Extracellular Space, no gene assigned. PMID 26037250.
- calcitriol [extracellular] -> calcitriol [cytosol]. Transport As Vitamin D, encoded by NPC1L1 or SCARB1 or CD36.
- calcitriol [cytosol] -> calcitriol [extracellular]. Assumed Passive Diffusion into Extracellular Space, no gene assigned.
- ATP [cytosol] + H2O [cytosol] + omega-muricholic acid [cytosol] -> ADP [cytosol] + H+ [cytosol] + Pi [cytosol] + omega-muricholic acid [extracellular]. MAR10082, encoded by ABCB11 or ABCC3. PMID 17404808, 19498215.
- 2 Na+ [extracellular] + omega-muricholic acid [extracellular] -> 2 Na+ [cytosol] + omega-muricholic acid [cytosol]. MAR10118, encoded by SLC10A1. PMID 17404808, 19498215.
- ATP [cytosol] + H2O [cytosol] + hyocholic acid [cytosol] -> ADP [cytosol] + H+ [cytosol] + Pi [cytosol] + hyocholic acid [extracellular]. MAR10103, encoded by ABCB11 or ABCC3. PMID 17404808, 19498215.
- 2 Na+ [extracellular] + hyocholic acid [extracellular] -> 2 Na+ [cytosol] + hyocholic acid [cytosol]. MAR10119, encoded by SLC10A1. PMID 17404808, 19498215.
- ATP [cytosol] + H2O [cytosol] + dehydrocholic acid [cytosol] -> ADP [cytosol] + H+ [cytosol] + Pi [cytosol] + dehydrocholic acid [extracellular]. MAR10110, encoded by ABCB11 or ABCC3. PMID 17404808, 19498215.
- 2 Na+ [extracellular] + dehydrocholic acid [extracellular] -> 2 Na+ [cytosol] + dehydrocholic acid [cytosol]. MAR10120, encoded by SLC10A1. PMID 17404808, 19498215.
- ATP [cytosol] + H2O [cytosol] + tauro-hyodeoxycholic acid [cytosol] -> ADP [cytosol] + H+ [cytosol] + Pi [cytosol] + tauro-hyodeoxycholic acid [extracellular]. MAR10125, encoded by ABCB11 or ABCC3. PMID 17404808, 19498215.
- 2 Na+ [extracellular] + tauro-hyodeoxycholic acid [extracellular] -> 2 Na+ [cytosol] + tauro-hyodeoxycholic acid [cytosol]. MAR10127, encoded by SLC10A1. PMID 17404808, 19498215.

Subsystem: Transport reactions